KBase model GCF_000013125.1: Purine metabolism
Organism: Anaplasma phagocytophilum str. HZ
25 reactions and 21 genes.
The model file names no subsystems; reactions are grouped by the subsystem or pathway that their identifiers have in BiGG, VMH, KEGG or MetaCyc, so a group may be only a fragment of its pathway.

reaction | equation | compartment | EC | gene rule | PMID
rxn00097_c0: ATP:AMP phosphotransferase | ATP + AMP + H+ <-> 2 ADP | cytosol | 2.7.4.3 | APH_RS01320 | -
rxn02938_c0: 1-(5-Phospho-D-ribosyl)-5-amino-4-imidazolecarboxylate carboxy-lyase | H+ + 5'-Phosphoribosyl-4-carboxy-5-aminoimidazole -> CO2 + AIR | cytosol | 4.1.1.21 | (APH_RS04455 and APH_RS05175) or APH_RS04455 or APH_RS05175 | -
rxn02937_c0: 2-(Formamido)-N1-(5-phosphoribosyl)acetamidine cyclo-ligase (ADP-forming) | ATP + 5'-Phosphoribosylformylglycinamidine <-> ADP + Phosphate + H+ + AIR | cytosol | 6.3.3.1 | APH_RS00920 and APH_RS00895 and APH_RS00880 | -
rxn04457_c0: rxn04457 | 5-Hydroxy-2-oxo-4-ureido-2,5-dihydro-1H-imidazole-5-carboxylate -> CO2 + (R)-Allantoin | cytosol | - | - | -
rxn00790_c0: 5-phosphoribosylamine:diphosphate phospho-alpha-D-ribosyltransferase (glutamate-amidating) | H2O + L-Glutamine + PRPP -> PPi + L-Glutamate + H+ + 5-Phosphoribosylamine | cytosol | 2.4.2.14 | APH_RS05265 | -
rxn02895_c0: 5-Phospho-D-ribosylamine:glycine ligase (ADP-forming) | ATP + Glycine + 5-Phosphoribosylamine -> ADP + Phosphate + H+ + GAR | cytosol | 6.3.4.13 | APH_RS04330 | -
rxn03004_c0: 10-Formyltetrahydrofolate:5'-phosphoribosylglycinamide formyltransferase | 10-Formyltetrahydrofolate + GAR <-> H+ + Tetrahydrofolate + N-Formyl-GAR | cytosol | 2.1.2.2 | APH_RS01010 and APH_RS00410 | -
rxn03137_c0: 10-Formyltetrahydrofolate:5'-phosphoribosyl-5-amino-4-imidazolecarboxamide formyltransferase | 10-Formyltetrahydrofolate + AICAR <-> Tetrahydrofolate + FAICAR | cytosol | 2.1.2.3 | APH_RS04850 | -
rxn00832_c0: IMP 1,2-hydrolase (decyclizing) | H2O + IMP <-> FAICAR | cytosol | 2.1.2.3, 3.5.4.10 | APH_RS04850 | -
rxn03084_c0: 5'-Phosphoribosylformylglycinamide:L-glutamine amido-ligase (ADP-forming) | H2O + ATP + L-Glutamine + N-Formyl-GAR -> ADP + Phosphate + L-Glutamate + H+ + 5'-Phosphoribosylformylglycinamidine | cytosol | 6.3.5.3 | APH_RS00935 and APH_RS00985 | -
rxn00237_c0: ATP:GDP phosphotransferase | ATP + GDP <-> ADP + GTP | cytosol | 2.7.4.6 | APH_RS04900 | -
rxn00838_c0: IMP:L-aspartate ligase (GDP-forming) | GTP + L-Aspartate + IMP -> Phosphate + GDP + 2 H+ + Adenylosuccinate | cytosol | 6.3.4.4 | APH_RS01460 | -
rxn00800_c0: N6-(1,2-dicarboxyethyl)AMP AMP-lyase (fumarate-forming) | Adenylosuccinate <-> AMP + Fumarate | cytosol | 4.3.2.2 | APH_RS03455 | -
rxn03136_c0: 1-(5'-Phosphoribosyl)-5-amino-4-(N-succinocarboxamide)-imidazole AMP-lyase | SAICAR <-> H+ + Fumarate + AICAR | cytosol | 4.3.2.2 | APH_RS03455 | -
rxn01509_c0: ATP:(d)GMP phosphotransferase | ATP + H+ + dGMP <-> ADP + dGDP | cytosol | 2.7.4.12, 2.7.4.8 | APH_RS00760 | -
rxn01353_c0: ATP:dGDP phosphotransferase | ATP + dGDP <-> ADP + dGTP | cytosol | 2.7.4.6 | APH_RS04900 | -
rxn03147_c0: 1-(5-Phosphoribosyl)-5-amino-4-carboxyimidazole:L-aspartate ligase (ADP-forming) | ATP + L-Aspartate + 5'-Phosphoribosyl-4-carboxy-5-aminoimidazole -> ADP + Phosphate + H+ + SAICAR | cytosol | 6.3.2.6 | APH_RS00550 | -
rxn00515_c0: ATP:IDP phosphotransferase | ATP + IDP <-> ADP + ITP | cytosol | 2.7.4.6 | APH_RS04900 | -
rxn05231_c0: 2'-Deoxyadenosine 5'-diphosphate:oxidized-thioredoxin 2'-oxidoreductase | ADP + trdrd -> H2O + dADP + trdox | cytosol | 1.17.4.1 | APH_RS02405 or APH_RS01450 | -
rxn01127_c0: ATP:dAMP phosphotransferase | ATP + H+ + dAMP <-> ADP + dADP | cytosol | 2.7.4.11, 2.7.4.3 | APH_RS01320 | -
rxn00839_c0: ATP:dADP phosphotransferase | ATP + dADP <-> ADP + dATP | cytosol | 2.7.4.6 | APH_RS04900 | -
rxn00834_c0: IMP:NAD+ oxidoreductase | H2O + NAD + IMP <-> NADH + H+ + XMP | cytosol | 1.1.1.205 | APH_RS00415 | -
rxn00916_c0: Xanthosine-5'-phosphate:ammonia ligase (AMP-forming) | ATP + NH3 + XMP -> PPi + AMP + 3 H+ + GMP | cytosol | 6.3.4.1, 6.3.5.2 | - | -
rxn00239_c0: ATP:GMP phosphotransferase | ATP + H+ + GMP <-> ADP + GDP | cytosol | 2.7.4.8 | APH_RS00760 | -
rxn05233_c0: 2'-Deoxyguanosine 5'-diphosphate:oxidized-thioredoxin 2'-oxidoreductase | GDP + trdrd -> H2O + dGDP + trdox | cytosol | 1.17.4.1 | APH_RS02405 or APH_RS01450 | -